# Sulfur cycle - Paraburkholderia caffeinilytica
KEGG pathway pcaf01320
Organism: Paraburkholderia caffeinilytica (Prokaryotes > Bacteria > Betaproteobacteria > Paraburkholderia)
The steps and any description are KEGG's general ones. This genome's genes are matched to them by orthology.
Class: Pathway map

[Assimilatory sulfate reduction, sulfate => H2S (module M00176, complete in this genome)]
1) Sulfate => Adenylyl sulfate. ATP + Sulfate <=> Diphosphate + Adenylyl sulfate (R00529, EC 2.7.7.4). Catalysed by sulfate adenylyltransferase subunit 1: DSC91_006122; sulfate adenylyltransferase subunit 2: DSC91_006121.
2) Adenylyl sulfate => 3'-Phosphoadenylyl sulfate. ATP + Adenylyl sulfate <=> ADP + 3'-Phosphoadenylyl sulfate (R00509, EC 2.7.1.25). Catalysed by adenylylsulfate kinase: DSC91_006026, DSC91_007003.
3) 3'-Phosphoadenylyl sulfate => Sulfite. Thioredoxin + 3'-Phosphoadenylyl sulfate <=> Thioredoxin disulfide + Sulfite + Adenosine 3',5'-bisphosphate (R02021, EC 1.8.4.8). Catalysed by phosphoadenosine phosphosulfate reductase: DSC91_006120.
4) Sulfite => Hydrogen sulfide. Hydrogen sulfide + 3 NADP+ + 3 H2O <=> Sulfite + 3 NADPH + 3 H+ (R00858, EC 1.8.1.2). Catalysed by sulfite reductase (NADPH) flavoprotein alpha-component: DSC91_007462; sulfite reductase (NADPH) hemoprotein beta-component: DSC91_006117.

[Modules complete in this genome]
Assimilatory sulfate reduction, sulfate => H2S (M00176)
